Microbial metabolism in diverse environments - Mycolicibacterium poriferae (part 3 of 3)
KEGG pathway mpof01120
Organism: Mycolicibacterium poriferae (Prokaryotes > Bacteria > Actinomycetota > Mycolicibacterium)
Derived from the reference map by orthology, which does not show that the pathway is active here.

Further reactions
* (4R,7R)-4-Isopropenyl-7-methyl-2-oxo-oxepanone <=> (3R)-6-Hydroxy-3-isopropenyl-heptanoate. (4R,7R)-4-Isopropenyl-7-methyl-2-oxo-oxepanone + H2O <=> (3R)-6-Hydroxy-3-isopropenyl-heptanoate (R06390, EC 3.1.1.83). Catalysed by epsilon-lactone hydrolase: mbtJ (MPOR_17670).
* Trimethylamine N-oxide <=> Dimethylamine. Trimethylamine N-oxide <=> Dimethylamine + Formaldehyde (R02512, EC 4.1.2.32). Catalysed by trimethylamine-oxide aldolase: MPOR_14900.
* Cyclohexanone <=> epsilon-Caprolactone. Cyclohexanone + Oxygen + NADPH + H+ <=> epsilon-Caprolactone + NADP+ + H2O (R02231, EC 1.14.13.22). Catalysed by cyclohexanone monooxygenase: MPOR_25710, MPOR_50810.
* epsilon-Caprolactone <=> 6-Hydroxyhexanoic acid. epsilon-Caprolactone + H2O <=> 6-Hydroxyhexanoic acid (R03751, EC 3.1.1.83). Catalysed by epsilon-lactone hydrolase: mbtJ.
* 4-Hydroxyphenylacetate <=> 3,4-Dihydroxyphenylacetate. 4-Hydroxyphenylacetate + Oxygen + NADH + H+ <=> 3,4-Dihydroxyphenylacetate + NAD+ + H2O (R02698, EC 1.14.14.9). Catalysed by flavin reductase (NADH): hpaC (MPOR_09360).
* N-Succinyl-LL-2,6-diaminoheptanedioate <=> LL-2,6-Diaminoheptanedioate. N-Succinyl-LL-2,6-diaminoheptanedioate + H2O <=> Succinate + LL-2,6-Diaminoheptanedioate (R02734, EC 3.5.1.18). Catalysed by succinyl-diaminopimelate desuccinylase: dapE (MPOR_45780).
* LL-2,6-Diaminoheptanedioate <=> meso-2,6-Diaminoheptanedioate (R02735, EC 5.1.1.7). Catalysed by diaminopimelate epimerase: dapF (MPOR_27380).
* meso-2,6-Diaminoheptanedioate <=> L-Lysine. meso-2,6-Diaminoheptanedioate <=> L-Lysine + CO2 (R00451, EC 4.1.1.20). Catalysed by diaminopimelate decarboxylase: lysA (MPOR_44450).
* D-Fructose <=> D-Fructose 1-phosphate. Protein N(pi)-phospho-L-histidine + D-Fructose <=> Protein histidine + D-Fructose 1-phosphate (R03232, EC 2.7.1.202). Catalysed by fructose PTS system EIIBC or EIIC component: MPOR_06590.
* 2-Hydroxycyclohexan-1-one <=> 1-Oxa-2-oxo-3-hydroxycycloheptane. NADPH + 2-Hydroxycyclohexan-1-one + H+ + Oxygen <=> NADP+ + 1-Oxa-2-oxo-3-hydroxycycloheptane + H2O (R06622, EC 1.14.13.22). Catalysed by cyclohexanone monooxygenase: MPOR_25710, MPOR_50810.
* 2-Carboxy-2,5-dihydro-5-oxofuran-2-acetate <=> 2-Oxo-2,3-dihydrofuran-5-acetate. 2-Carboxy-2,5-dihydro-5-oxofuran-2-acetate <=> 2-Oxo-2,3-dihydrofuran-5-acetate + CO2 (R03470, EC 4.1.1.44). Catalysed by 4-carboxymuconolactone decarboxylase: MPOR_23390, pcaC_3 (MPOR_29240), MPOR_43160, pcaC_5 (MPOR_52590).
* D-Allose 6-phosphate <=> D-Allulose 6-phosphate (R09030, EC 5.3.1.6). Catalysed by ribose 5-phosphate isomerase B: rpiB.
* 3-Hydroxy-3-(4-methylpent-3-en-1-yl)glutaryl-CoA <=> 7-Methyl-3-oxo-6-octenoyl-CoA. 3-Hydroxy-3-(4-methylpent-3-en-1-yl)glutaryl-CoA <=> 7-Methyl-3-oxo-6-octenoyl-CoA + Acetate (R08090, EC 4.1.3.4). Catalysed by hydroxymethylglutaryl-CoA lyase: MPOR_22190.
* 7-Methyl-3-oxo-6-octenoyl-CoA <=> 5-Methylhex-4-enoyl-CoA + Acetyl-CoA. 7-Methyl-3-oxo-6-octenoyl-CoA + CoA <=> 5-Methylhex-4-enoyl-CoA + Acetyl-CoA (R08091, EC 2.3.1.16). Catalysed by acetyl-CoA acyltransferase: MPOR_23200, MPOR_29400, MPOR_43110, MPOR_46540, ltp1.
* (2E)-5-Methylhexa-2,4-dienoyl-CoA <=> 3-Hydroxy-5-methylhex-4-enoyl-CoA. (2E)-5-Methylhexa-2,4-dienoyl-CoA + H2O <=> 3-Hydroxy-5-methylhex-4-enoyl-CoA (R08093, EC 4.2.1.17). Catalysed by enoyl-CoA hydratase: echA17, MPOR_30560, MPOR_42200, MPOR_47440; 3-hydroxyacyl-CoA dehydrogenase / enoyl-CoA hydratase / 3-hydroxybutyryl-CoA epimerase: MPOR_51730.
* 3-Hydroxy-5-methylhex-4-enoyl-CoA <=> 5-Methyl-3-oxo-4-hexenoyl-CoA. 3-Hydroxy-5-methylhex-4-enoyl-CoA + NAD+ <=> 5-Methyl-3-oxo-4-hexenoyl-CoA + NADH + H+ (R08094, EC 1.1.1.35). Catalysed by 3-hydroxyacyl-CoA dehydrogenase / enoyl-CoA hydratase / 3-hydroxybutyryl-CoA epimerase: MPOR_51730.
* 5-Methyl-3-oxo-4-hexenoyl-CoA <=> 3-Methylcrotonyl-CoA. 5-Methyl-3-oxo-4-hexenoyl-CoA + CoA <=> 3-Methylcrotonyl-CoA + Acetyl-CoA (R08095, EC 2.3.1.16). Catalysed by acetyl-CoA acyltransferase: MPOR_23200, MPOR_29400, MPOR_43110, MPOR_46540, ltp1.
* O-Phospho-L-serine <=> 3-Phosphonooxypyruvate. O-Phospho-L-serine + 2-Oxoglutarate <=> 3-Phosphonooxypyruvate + L-Glutamate (R04173, EC 2.6.1.52). Catalysed by phosphoserine aminotransferase: serC (MPOR_51450).
* 2,3,4,5-Tetrahydrodipicolinate <=> (2S,4S)-4-Hydroxy-2,3,4,5-tetrahydrodipicolinate. 2,3,4,5-Tetrahydrodipicolinate + NAD+ + H2O <=> (2S,4S)-4-Hydroxy-2,3,4,5-tetrahydrodipicolinate + NADH + H+ (R04198, EC 1.17.1.8). Catalysed by 4-hydroxy-tetrahydrodipicolinate reductase: dapB_3 (MPOR_26920), dapB_5 (MPOR_39590).
* 2,3,4,5-Tetrahydrodipicolinate <=> (2S,4S)-4-Hydroxy-2,3,4,5-tetrahydrodipicolinate. 2,3,4,5-Tetrahydrodipicolinate + NADP+ + H2O <=> (2S,4S)-4-Hydroxy-2,3,4,5-tetrahydrodipicolinate + NADPH + H+ (R04199, EC 1.17.1.8). Catalysed by 4-hydroxy-tetrahydrodipicolinate reductase: dapB_3, dapB_5.
* Protoanemonin <=> cis-Acetylacrylate. Protoanemonin + H2O <=> cis-Acetylacrylate (R05510, EC 3.1.1.45). Catalysed by carboxymethylenebutenolidase: MPOR_04940, MPOR_26960, MPOR_34280, MPOR_47520.
* 2,3,4,5-Tetrahydrodipicolinate <=> N-Succinyl-2-L-amino-6-oxoheptanedioate. Succinyl-CoA + 2,3,4,5-Tetrahydrodipicolinate + H2O <=> CoA + N-Succinyl-2-L-amino-6-oxoheptanedioate (R04365, EC 2.3.1.117). Catalysed by 2,3,4,5-tetrahydropyridine-2,6-dicarboxylate N-succinyltransferase: dapD (MPOR_45820).
* N-Succinyl-LL-2,6-diaminoheptanedioate <=> N-Succinyl-2-L-amino-6-oxoheptanedioate. N-Succinyl-LL-2,6-diaminoheptanedioate + 2-Oxoglutarate <=> N-Succinyl-2-L-amino-6-oxoheptanedioate + L-Glutamate (R04475, EC 2.6.1.17). Catalysed by acetylornithine/N-succinyldiaminopimelate aminotransferase: argD (MPOR_32030); N-succinyldiaminopimelate aminotransferase: MPOR_51850.
* cis-4-Carboxymethylenebut-2-en-4-olide <=> 2-Maleylacetate. cis-4-Carboxymethylenebut-2-en-4-olide + H2O <=> 2-Maleylacetate (R03893, EC 3.1.1.45). Catalysed by carboxymethylenebutenolidase: MPOR_04940, MPOR_26960, MPOR_34280, MPOR_47520.
* Parathion <=> Paraoxon. Parathion + [Reduced NADPH---hemoprotein reductase] + Oxygen <=> Paraoxon + [Oxidized NADPH---hemoprotein reductase] + Sulfur + H2O (R05259, EC 1.14.14.1). Catalysed by cytochrome P450 / NADPH-cytochrome P450 reductase: MPOR_04230.
* 1,2-Dichloroethane <=> 2-Chloroethanol. 1,2-Dichloroethane + H2O <=> 2-Chloroethanol + Hydrochloric acid (R05284, EC 3.8.1.5). Catalysed by haloalkane dehalogenase: dhaA (MPOR_27000), dhmA1 (MPOR_50510).
* Chloroacetaldehyde <=> Chloroacetic acid. Chloroacetaldehyde + NAD+ + H2O <=> Chloroacetic acid + NADH + H+ (R05286, EC 1.2.1.3). Catalysed by aldehyde dehydrogenase (NAD+): MPOR_06770, MPOR_07870, MPOR_23360, MPOR_25550, MPOR_42740, MPOR_50710, MPOR_52620.
* Chloroacetic acid <=> Glycolate. Chloroacetic acid + H2O <=> Glycolate + Hydrochloric acid (R05287, EC 3.8.1.2). Catalysed by 2-haloacid dehalogenase: MPOR_06800, dehII (MPOR_30490).
* trans-1,3-Dichloropropene <=> trans-3-Chloro-2-propene-1-ol. trans-1,3-Dichloropropene + H2O <=> trans-3-Chloro-2-propene-1-ol + Hydrochloric acid (R05367, EC 3.8.1.5). Catalysed by haloalkane dehalogenase: dhaA, dhmA1.
* trans-3-Chloro-2-propene-1-ol <=> trans-3-Chloroallyl aldehyde. trans-3-Chloro-2-propene-1-ol + NAD+ <=> trans-3-Chloroallyl aldehyde + NADH + H+ (R05233, EC 1.1.1.1). Catalysed by alcohol dehydrogenase: MPOR_10050, MPOR_38030; S-(hydroxymethyl)glutathione dehydrogenase / alcohol dehydrogenase: MPOR_52690; alcohol dehydrogenase, propanol-preferring: MPOR_33870.
* trans-3-Chloroallyl aldehyde <=> trans-3-Chloroacrylic acid. trans-3-Chloroallyl aldehyde + H2O <=> trans-3-Chloroacrylic acid + 2 H+ (R05237, EC 1.2.1.3). Catalysed by aldehyde dehydrogenase (NAD+): MPOR_06770, MPOR_07870, MPOR_23360, MPOR_25550, MPOR_42740, MPOR_50710, MPOR_52620.
* cis-1,3-Dichloropropene <=> cis-3-Chloro-2-propene-1-ol. cis-1,3-Dichloropropene + H2O <=> cis-3-Chloro-2-propene-1-ol + Hydrochloric acid (R05368, EC 3.8.1.5). Catalysed by haloalkane dehalogenase: dhaA, dhmA1.
* cis-3-Chloro-2-propene-1-ol <=> cis-3-Chloroallyl aldehyde. cis-3-Chloro-2-propene-1-ol + NAD+ <=> cis-3-Chloroallyl aldehyde + NADH + H+ (R05234, EC 1.1.1.1). Catalysed by alcohol dehydrogenase: MPOR_10050, MPOR_38030; S-(hydroxymethyl)glutathione dehydrogenase / alcohol dehydrogenase: MPOR_52690; alcohol dehydrogenase, propanol-preferring: MPOR_33870.
* cis-3-Chloroallyl aldehyde <=> cis-3-Chloroacrylic acid. cis-3-Chloroallyl aldehyde + H2O <=> cis-3-Chloroacrylic acid + 2 H+ (R05238, EC 1.2.1.3). Catalysed by aldehyde dehydrogenase (NAD+): MPOR_06770, MPOR_07870, MPOR_23360, MPOR_25550, MPOR_42740, MPOR_50710, MPOR_52620.
* 1,3,4,6-Tetrachloro-1,4-cyclohexadiene <=> 2,4,5-Trichloro-2,5-cyclohexadiene-1-ol. 1,3,4,6-Tetrachloro-1,4-cyclohexadiene + H2O <=> 2,4,5-Trichloro-2,5-cyclohexadiene-1-ol + Hydrochloric acid (R05369, EC 3.8.1.5). Catalysed by haloalkane dehalogenase: dhaA, dhmA1.
* 2,4,5-Trichloro-2,5-cyclohexadiene-1-ol <=> 2,5-Dichloro-2,5-cyclohexadiene-1,4-diol. 2,4,5-Trichloro-2,5-cyclohexadiene-1-ol + H2O <=> 2,5-Dichloro-2,5-cyclohexadiene-1,4-diol + Hydrochloric acid (R05370, EC 3.8.1.5). Catalysed by haloalkane dehalogenase: dhaA, dhmA1.
* Phenylacetaldehyde <=> Phenylacetic acid. Phenylacetaldehyde + NAD+ + H2O <=> Phenylacetic acid + NADH + H+ (R02536, EC 1.2.1.39). Catalysed by phenylacetaldehyde dehydrogenase: MPOR_29180.
* Benzoylacetyl-CoA <=> Benzoyl-CoA. Benzoylacetyl-CoA + CoA <=> Benzoyl-CoA + Acetyl-CoA (R05506, EC 2.3.1.16). Catalysed by acetyl-CoA acyltransferase: MPOR_23200, MPOR_29400, MPOR_43110, MPOR_46540, ltp1.
* 3-(2,3-Dihydroxyphenyl)propanoate <=> 2-Hydroxy-6-oxonona-2,4-diene-1,9-dioate. 3-(2,3-Dihydroxyphenyl)propanoate + Oxygen <=> 2-Hydroxy-6-oxonona-2,4-diene-1,9-dioate (R04376, EC 1.13.11.16). Catalysed by 2,3-dihydroxyphenylpropionate 1,2-dioxygenase: mhpB.
* 3-(3-Hydroxyphenyl)propanoic acid <=> 3-(2,3-Dihydroxyphenyl)propanoate. 3-(3-Hydroxyphenyl)propanoic acid + Oxygen + NADH + H+ <=> 3-(2,3-Dihydroxyphenyl)propanoate + H2O + NAD+ (R06786, EC 1.14.13.127). Catalysed by 3-(3-hydroxy-phenyl)propionate hydroxylase: mhpA_1, mhpA_2.
* Phenylpropanoate <=> cis-3-(Carboxy-ethyl)-3,5-cyclo-hexadiene-1,2-diol. Phenylpropanoate + Oxygen + NADH + H+ <=> cis-3-(Carboxy-ethyl)-3,5-cyclo-hexadiene-1,2-diol + NAD+ (R06782, EC 1.14.12.19). Catalysed by 3-phenylpropionate/trans-cinnamate dioxygenase ferredoxin reductase component: MPOR_14620, MPOR_14990, MPOR_16160, MPOR_37970; 3-phenylpropionate/trans-cinnamate dioxygenase ferredoxin component: MPOR_16180.
* cis-2-Chloro-4-carboxymethylenebut-2-en-1,4-olide <=> 2-Chloromaleylacetate. cis-2-Chloro-4-carboxymethylenebut-2-en-1,4-olide + H2O <=> 2-Chloromaleylacetate (R05511, EC 3.1.1.45). Catalysed by carboxymethylenebutenolidase: MPOR_04940, MPOR_26960, MPOR_34280, MPOR_47520.
* trans-4-Carboxymethylenebut-2-en-4-olide <=> 2-Maleylacetate. trans-4-Carboxymethylenebut-2-en-4-olide + H2O <=> 2-Maleylacetate (R06838, EC 3.1.1.45). Catalysed by carboxymethylenebutenolidase: MPOR_04940, MPOR_26960, MPOR_34280, MPOR_47520.
* Urea-1-carboxylate <=> CO2. Urea-1-carboxylate + H2O <=> 2 CO2 + 2 Ammonia (R00005, EC 3.5.1.54). Catalysed by allophanate hydrolase: MPOR_34100, MPOR_42040.
* Trimethylamine N-oxide <=> Trimethylamine. Trimethylamine + NADPH + H+ + Oxygen <=> Trimethylamine N-oxide + NADP+ + H2O (R05623, EC 1.14.13.148). Catalysed by trimethylamine monooxygenase: MPOR_14890.
* (4S,7R)-4-Isopropenyl-7-methyl-2-oxo-oxepanone <=> (3S)-6-Hydroxy-3-isopropenyl-heptanoate. (4S,7R)-4-Isopropenyl-7-methyl-2-oxo-oxepanone + H2O <=> (3S)-6-Hydroxy-3-isopropenyl-heptanoate (R06392, EC 3.1.1.83). Catalysed by epsilon-lactone hydrolase: mbtJ.
* (R)-Limonene <=> Limonene-1,2-epoxide. (R)-Limonene + NADH + Oxygen + H+ <=> Limonene-1,2-epoxide + NAD+ + H2O (R06398, EC 1.14.13.107). Catalysed by limonene 1,2-monooxygenase: MPOR_22530.
* Limonene-1,2-epoxide <=> Limonene-1,2-diol. Limonene-1,2-epoxide + H2O <=> Limonene-1,2-diol (R05784, EC 3.3.2.8). Catalysed by limonene-1,2-epoxide hydrolase: MPOR_27190.
* 2,5-Dichloro-carboxymethylenebut-2-en-4-olide <=> 2,5-Dichloro-4-oxohex-2-enedioate. 2,5-Dichloro-carboxymethylenebut-2-en-4-olide + H2O <=> 2,5-Dichloro-4-oxohex-2-enedioate (R06835, EC 3.1.1.45). Catalysed by carboxymethylenebutenolidase: MPOR_04940, MPOR_26960, MPOR_34280, MPOR_47520.
* 4'-Hydroxyacetophenone <=> 4-Hydroxyphenyl acetate. 4'-Hydroxyacetophenone + NADPH + H+ + Oxygen <=> 4-Hydroxyphenyl acetate + NADP+ + H2O (R06892, EC 1.14.13.84). Catalysed by 4-hydroxyacetophenone monooxygenase: MPOR_21690.
* 1-Hydroxymethylnaphthalene <=> 1-Naphthaldehyde. 1-Hydroxymethylnaphthalene + NAD+ <=> 1-Naphthaldehyde + NADH + H+ (R06917, EC 1.1.1.1). Catalysed by alcohol dehydrogenase: MPOR_10050, MPOR_38030; S-(hydroxymethyl)glutathione dehydrogenase / alcohol dehydrogenase: MPOR_52690; alcohol dehydrogenase, propanol-preferring: MPOR_33870.
* (2-Naphthyl)methanol <=> 2-Naphthaldehyde. (2-Naphthyl)methanol + NAD+ <=> 2-Naphthaldehyde + NADH + H+ (R06927, EC 1.1.1.1). Catalysed by alcohol dehydrogenase: MPOR_10050, MPOR_38030; S-(hydroxymethyl)glutathione dehydrogenase / alcohol dehydrogenase: MPOR_52690; alcohol dehydrogenase, propanol-preferring: MPOR_33870.
* Phenylacetonitrile <=> 2-Phenylacetamide. Phenylacetonitrile + H2O <=> 2-Phenylacetamide (R07854, EC 4.2.1.84). Catalysed by nitrile hydratase subunit alpha: nthA; nitrile hydratase subunit beta: MPOR_21350.
* 2-Phenylacetamide <=> Phenylacetic acid. 2-Phenylacetamide + H2O <=> Phenylacetic acid + Ammonia (R02540, EC 3.5.1.4). Catalysed by amidase: MPOR_25420, MPOR_34630, amiA2, MPOR_42430.
* Phenylacetonitrile <=> Phenylacetic acid. Phenylacetonitrile + 2 H2O <=> Phenylacetic acid + Ammonia (R07855, EC 3.5.5.1). Catalysed by nitrilase: MPOR_51210.
* beta-1,2,3,4,5,6-Hexachlorocyclohexane <=> beta-2,3,4,5,6-Pentachlorocyclohexanol. beta-1,2,3,4,5,6-Hexachlorocyclohexane + H2O <=> beta-2,3,4,5,6-Pentachlorocyclohexanol + Hydrochloric acid (R07669, EC 3.8.1.5). Catalysed by haloalkane dehalogenase: dhaA, dhmA1.
* beta-2,3,4,5,6-Pentachlorocyclohexanol <=> beta-2,3,5,6-Tetrachloro-1,4-cyclohexanediol. beta-2,3,4,5,6-Pentachlorocyclohexanol + H2O <=> beta-2,3,5,6-Tetrachloro-1,4-cyclohexanediol + Hydrochloric acid (R07670, EC 3.8.1.5). Catalysed by haloalkane dehalogenase: dhaA, dhmA1.
* Bromoxynil <=> 3,5-Dibromo-4-hydroxybenzamide. Bromoxynil + H2O <=> 3,5-Dibromo-4-hydroxybenzamide (R07780, EC 4.2.1.84). Catalysed by nitrile hydratase subunit alpha: nthA; nitrile hydratase subunit beta: MPOR_21350.
* Thiobenzamide <=> Thiobenzamide S-oxide. Thiobenzamide + Oxygen + NADPH + H+ <=> Thiobenzamide S-oxide + NADP+ + H2O (R07836, EC 1.14.13.-). Catalysed by monooxygenase: ethA (MPOR_02990), MPOR_06000.
* Thiobenzamide S-oxide <=> Thiobenzamide S,S-dioxide. Thiobenzamide S-oxide + NADPH + H+ + Oxygen <=> Thiobenzamide S,S-dioxide + NADP+ + H2O (R07837, EC 1.14.13.-). Catalysed by monooxygenase: ethA, MPOR_06000.
* Benzonitrile <=> Benzoate. Benzonitrile + 2 H2O <=> Benzoate + Ammonia (R05591, EC 3.5.5.1). Catalysed by nitrilase: MPOR_51210.
* Benzonitrile <=> Benzamide. Benzonitrile + H2O <=> Benzamide (R05596, EC 4.2.1.84). Catalysed by nitrile hydratase subunit alpha: nthA; nitrile hydratase subunit beta: MPOR_21350.
* Benzamide <=> Benzoate. Benzamide + H2O <=> Benzoate + Ammonia (R05590, EC 3.5.1.4). Catalysed by amidase: MPOR_25420, MPOR_34630, amiA2, MPOR_42430.
* Trinitrotoluene <=> 4-Hydroxylamino-2,6-dinitrotoluene. Trinitrotoluene + 2 NADPH + 2 H+ <=> 4-Hydroxylamino-2,6-dinitrotoluene + 2 NADP+ + H2O (R08014, EC 1.-.-.-). Catalysed by N-ethylmaleimide reductase: MPOR_51760.
* 2,4-Diamino-6-nitrotoluene <=> 2,4-Diamino-6-hydroxylaminotoluene (R08034, EC 1.12.99.6). Catalysed by hydrogenase large subunit: MPOR_28200; hydrogenase small subunit: MPOR_28210; uptake hydrogenase small subunit: hybA (MPOR_26820); uptake hydrogenase large subunit: hybC (MPOR_26830).
* Trinitrotoluene <=> 4-Hydroxylamino-2,6-dinitrotoluene. Trinitrotoluene + 2 NADH + 2 H+ <=> 4-Hydroxylamino-2,6-dinitrotoluene + 2 NAD+ + H2O (R08017, EC 1.-.-.-). Catalysed by N-ethylmaleimide reductase: MPOR_51760.
* Trinitrotoluene <=> 2-Hydroxylamino-4,6-dinitrotoluene. Trinitrotoluene + 2 NADH + 2 H+ <=> 2-Hydroxylamino-4,6-dinitrotoluene + 2 NAD+ + H2O (R08042, EC 1.-.-.-). Catalysed by N-ethylmaleimide reductase: MPOR_51760.
* Links (R)-(+)-Citronellal and Citronellate. (R)-(+)-Citronellal + NAD+ + H2O <=> Citronellate + NADH + H+ (R08087, EC 1.2.1.-). Catalysed by citronellol/citronellal dehydrogenase: MPOR_20640, MPOR_43540, MPOR_43640.
* Links (S)-(-)-Citronellal and Citronellate. (S)-(-)-Citronellal + NAD+ + H2O <=> Citronellate + NADH + H+ (R08096, EC 1.2.1.-). Catalysed by citronellol/citronellal dehydrogenase: MPOR_20640, MPOR_43540, MPOR_43640.
* 5-Fluoromuconolactone <=> 2-Maleylacetate. 5-Fluoromuconolactone + H2O <=> 2-Maleylacetate + Hydrofluoric acid (R08120, EC 3.1.1.45). Catalysed by carboxymethylenebutenolidase: MPOR_04940, MPOR_26960, MPOR_34280, MPOR_47520.
* 4-Fluoromuconolactone <=> 2-Maleylacetate. 4-Fluoromuconolactone + H2O <=> 2-Maleylacetate + Hydrofluoric acid (R08121, EC 3.1.1.45). Catalysed by carboxymethylenebutenolidase: MPOR_04940, MPOR_26960, MPOR_34280, MPOR_47520.
* 2,3,5-Trichlorodienelactone <=> 2,3,5-Trichloromaleylacetate. 2,3,5-Trichlorodienelactone + H2O <=> 2,3,5-Trichloromaleylacetate (R09136, EC 3.1.1.45). Catalysed by carboxymethylenebutenolidase: MPOR_04940, MPOR_26960, MPOR_34280, MPOR_47520.
* 3-Chloro-2-methyldienelactone <=> 3-Chloro-2-methylmaleylacetate. 3-Chloro-2-methyldienelactone + H2O <=> 3-Chloro-2-methylmaleylacetate (R09220, EC 3.1.1.45). Catalysed by carboxymethylenebutenolidase: MPOR_04940, MPOR_26960, MPOR_34280, MPOR_47520.
* 2-Chloro-5-methyl-cis-dienelactone <=> 2-Chloro-5-methylmaleylacetate. 2-Chloro-5-methyl-cis-dienelactone + H2O <=> 2-Chloro-5-methylmaleylacetate (R09222, EC 3.1.1.45). Catalysed by carboxymethylenebutenolidase: MPOR_04940, MPOR_26960, MPOR_34280, MPOR_47520.
* (S)-Limonene <=> (4S)-Limonene-1,2-epoxide. (S)-Limonene + NADH + H+ + Oxygen <=> (4S)-Limonene-1,2-epoxide + NAD+ + H2O (R09385, EC 1.14.13.107). Catalysed by limonene 1,2-monooxygenase: MPOR_22530.
* (4S)-Limonene-1,2-epoxide <=> (1R,2R,4S)-Limonene-1,2-diol. (4S)-Limonene-1,2-epoxide + H2O <=> (1R,2R,4S)-Limonene-1,2-diol (R09387, EC 3.3.2.8). Catalysed by limonene-1,2-epoxide hydrolase: MPOR_27190.
* (S)-Limonene <=> (4S)-Limonene-1,2-epoxide. (S)-Limonene + NADPH + Oxygen + H+ <=> (4S)-Limonene-1,2-epoxide + NADP+ + H2O (R09389, EC 1.14.13.107). Catalysed by limonene 1,2-monooxygenase: MPOR_22530.
* (R)-Limonene <=> Limonene-1,2-epoxide. (R)-Limonene + NADPH + Oxygen + H+ <=> Limonene-1,2-epoxide + NADP+ + H2O (R09393, EC 1.14.13.107). Catalysed by limonene 1,2-monooxygenase: MPOR_22530.
* Cholesterol <=> Cholest-4-en-3-one. Cholesterol + NAD+ <=> Cholest-4-en-3-one + NADH + H+ (R09920, EC 1.1.1.145, 5.3.3.1). Catalysed by 3beta-hydroxy-Delta5-steroid dehydrogenase / steroid Delta-isomerase: MPOR_47010.
* 5alpha-Androstane-3,17-dione <=> Androstenedione. 5alpha-Androstane-3,17-dione + Acceptor <=> Androstenedione + Reduced acceptor (R01834, EC 1.3.99.5). Catalysed by 3-oxo-5alpha-steroid 4-dehydrogenase: MPOR_33230.
* 5-Androstene-3,17-dione <=> Androstenedione (R09955, EC 5.3.3.1). Catalysed by steroid Delta-isomerase: MPOR_47280, MPOR_52700.
* Links beta-Citronellol and (R)-(+)-Citronellal. beta-Citronellol + NAD+ <=> (R)-(+)-Citronellal + NADH + H+ (R10125, EC 1.1.1.-). Catalysed by citronellol/citronellal dehydrogenase: MPOR_20640, MPOR_43540, MPOR_43640.
* Links (-)-Citronellol and (S)-(-)-Citronellal. (-)-Citronellol + NAD+ <=> (S)-(-)-Citronellal + NADH + H+ (R10126, EC 1.1.1.-). Catalysed by citronellol/citronellal dehydrogenase: MPOR_20640, MPOR_43540, MPOR_43640.
* Methanesulfonic acid <=> Sulfite. Methanesulfonic acid + Reduced FMN + Oxygen <=> FMN + Sulfite + H2O + Formaldehyde (R10206, EC 1.14.14.34, 1.14.14.5). Catalysed by FMN reductase: MPOR_43420.
* 2-Aminoethylphosphonate <=> Phosphonoacetaldehyde. 2-Aminoethylphosphonate + Oxygen + H2O <=> Phosphonoacetaldehyde + Ammonia + Hydrogen peroxide (R13389, EC 1.5.3.27). Catalysed by 2-(methylaminoethyl)phosphonate oxidase: MPOR_06130.
* 3,24-Dioxocholest-4-en-26-oyl-CoA <=> 3-Oxochol-4-en-24-oyl-CoA. 3,24-Dioxocholest-4-en-26-oyl-CoA + CoA <=> 3-Oxochol-4-en-24-oyl-CoA + Propanoyl-CoA (R13467, EC 2.3.1.16). Catalysed by acetyl-CoA acyltransferase: MPOR_23200, MPOR_29400, MPOR_43110, MPOR_46540, ltp1.
* 3-Oxochol-4-en-24-oyl-CoA <=> 3-Oxochol-4,22-dien-24-oyl-CoA. 3-Oxochol-4-en-24-oyl-CoA + Acceptor <=> 3-Oxochol-4,22-dien-24-oyl-CoA + Reduced acceptor (R13468, EC 1.3.99.-). Catalysed by 3-oxochol-4-en-24-oyl-CoA dehydrogenase: MPOR_54040.
* 3,22-Dioxochol-4-en-24-oyl-CoA <=> 3-Oxopregnene-20-carboxyl-CoA. 3,22-Dioxochol-4-en-24-oyl-CoA + CoA <=> 3-Oxopregnene-20-carboxyl-CoA + Acetyl-CoA (R13471, EC 2.3.1.16). Catalysed by acetyl-CoA acyltransferase: MPOR_23200, MPOR_29400, MPOR_43110, MPOR_46540, ltp1.
* 3-Oxo-4,17-pregnadiene-20-carboxyl-CoA <=> 17-Hydroxy-3-oxo-4-pregnene-20-carboxyl-CoA. 3-Oxo-4,17-pregnadiene-20-carboxyl-CoA + H2O <=> 17-Hydroxy-3-oxo-4-pregnene-20-carboxyl-CoA (R13473, EC 4.2.1.-). Catalysed by 3-oxo-4,17-pregnadiene-20-carboxyl-CoA hydratase alpha subunit: MPOR_53530; 3-oxo-4,17-pregnadiene-20-carboxyl-CoA hydratase beta subunit: MPOR_53520.
* 17-Hydroxy-3-oxo-4-pregnene-20-carboxyl-CoA <=> Androstenedione. 17-Hydroxy-3-oxo-4-pregnene-20-carboxyl-CoA <=> Androstenedione + Propanoyl-CoA (R13474, EC 4.1.3.-). Catalysed by 17-hydroxy-3-oxo-4-pregnene-20-carboxyl-CoA lyase: MPOR_53510.
* (2E)-3-[(3aS,4S,5R,7aS)-5-Hydroxy-7a-methyl-1-oxooctahydro-1H-inden-4-yl]prop-2-enoyl-CoA <=> 3-[(3aS,4S,5R,7aS)-5-Hydroxy-7a-methyl-1-oxooctahydro-1H-inden-4-yl]-3-hydroxypropanoyl-CoA. (2E)-3-[(3aS,4S,5R,7aS)-5-Hydroxy-7a-methyl-1-oxooctahydro-1H-inden-4-yl]prop-2-enoyl-CoA + H2O <=> 3-[(3aS,4S,5R,7aS)-5-Hydroxy-7a-methyl-1-oxooctahydro-1H-inden-4-yl]-3-hydroxypropanoyl-CoA (R13477, EC 4.2.1.-). Catalysed by enoyl-CoA hydratase: MPOR_23030.
* 3-[(3aS,4S,5R,7aS)-5-Hydroxy-7a-methyl-1-oxooctahydro-1H-inden-4-yl]-3-oxopropanoyl-CoA <=> (3aS,4S,5R,7aS)-5-Hydroxy-7a-methyl-1-oxooctahydro-1H-indene-4-carboxyl-CoA + Acetyl-CoA. 3-[(3aS,4S,5R,7aS)-5-Hydroxy-7a-methyl-1-oxooctahydro-1H-inden-4-yl]-3-oxopropanoyl-CoA + CoA <=> (3aS,4S,5R,7aS)-5-Hydroxy-7a-methyl-1-oxooctahydro-1H-indene-4-carboxyl-CoA + Acetyl-CoA (R13479, EC 2.3.1.16). Catalysed by acetyl-CoA acyltransferase: MPOR_23200, MPOR_29400, MPOR_43110, MPOR_46540, ltp1.
* (3aS,4S,5R,7aS)-5-Hydroxy-7a-methyl-1-oxooctahydro-1H-indene-4-carboxyl-CoA <=> (7aS)-7a-Methyl-1,5-dioxo-2,3,5,6,7,7a-hexahydro-1H-indene-4-carboxyl-CoA (R13480). Catalysed by hydroxylacyl dehydrogenase: MPOR_53720; acyl-CoA dehydrogenase: MPOR_53660.
* (3R)-2-(2-carboxyethyl)-3-methyl-6-oxocyclohex-1-ene-1-carboxyl-CoA <=> 9-Carboxy-6-methyl-3,7-dioxononanoyl-CoA. (3R)-2-(2-carboxyethyl)-3-methyl-6-oxocyclohex-1-ene-1-carboxyl-CoA + H2O <=> 9-Carboxy-6-methyl-3,7-dioxononanoyl-CoA (R13482, EC 4.1.-.-). Catalysed by COCHEA-CoA hydrolase alpha subunit: MPOR_53640; COCHEA-CoA hydrolase beta subunit: MPOR_53650.
* 9-Carboxy-6-methyl-3,7-dioxononanoyl-CoA <=> 7-Carboxy-4-methyl-5-oxoheptanoyl-CoA. 9-Carboxy-6-methyl-3,7-dioxononanoyl-CoA + CoA <=> 7-Carboxy-4-methyl-5-oxoheptanoyl-CoA + Acetyl-CoA (R13483, EC 2.3.1.16). Catalysed by acetyl-CoA acyltransferase: MPOR_23200, MPOR_29400, MPOR_43110, MPOR_46540, ltp1.
* Triuret <=> 1-Carboxybiuret. Triuret + H2O <=> 1-Carboxybiuret + Ammonia (R13636, EC 3.5.2.-). Catalysed by triuret hydrolase: MPOR_34090.

Other genes on the map
* MPOR_37950: putative ferredoxin [K04755]
* MPOR_53550: acyl-CoA dehydrogenase [K22821; EC 1.3.99.-]
* MPOR_53540: acyl-CoA dehydrogenase [K22822; EC 1.3.99.-]
* gdh_1 (MPOR_40960): threonine dehydrogenase [K22969; EC 1.1.1.47]
* MPOR_53770: 5OH-HIP-CoA dehydrogenase [K28221; EC 1.3.99.-]
* MPOR_53610: 3-hydroxyl acyl-CoA dehydrogenase [K28225; EC 1.1.-.-]
* MPOR_53630: HIEC-CoA hydrolase [K28227; EC 4.1.-.-]
* MPOR_53750: acyl-CoA dehydrogenase [K28230; EC 1.3.99.-]

Modules complete in this genome
* Ectoine biosynthesis, aspartate => ectoine (M00033)
* Pentose phosphate pathway (Pentose phosphate cycle) (M00004)
* Pentose phosphate pathway, oxidative phase, glucose-6P => ribulose-5P (M00006)
* Pentose phosphate pathway, non-oxidative phase, fructose-6P => ribose-5P (M00007)
* Assimilatory sulfate reduction, sulfate => H2S (M00176)
* Trans-cinnamate degradation, trans-cinnamate => acetyl-CoA (M00545)
* Phosphate acetyltransferase-acetate kinase pathway, acetyl-CoA => acetate (M00579)
* CAM (Crassulacean acid metabolism), dark (M00168)

Related pathways
* Glycolysis / Gluconeogenesis; Citrate cycle (TCA cycle); Pentose phosphate pathway; Fructose and mannose metabolism; Ascorbate and aldarate metabolism; Purine metabolism; Glycine, serine and threonine metabolism; Lysine biosynthesis; Lysine degradation; Tyrosine metabolism; Phenylalanine metabolism; Chlorocyclohexane and chlorobenzene degradation; Benzoate degradation; Fluorobenzoate degradation; Inositol phosphate metabolism; Pyruvate metabolism; Dioxin degradation; Xylene degradation; Toluene degradation; Chloroalkane and chloroalkene degradation; Naphthalene degradation; Aminobenzoate degradation; Glyoxylate and dicarboxylate metabolism; Nitrotoluene degradation; Styrene degradation; Methane metabolism; Carbon fixation by Calvin cycle; Other carbon fixation pathways; Vitamin B6 metabolism; Nicotinate and nicotinamide metabolism; Atrazine degradation; Limonene degradation; Pinene, camphor and geraniol degradation; Nitrogen metabolism; Sulfur metabolism; Caprolactam degradation; Steroid degradation
